One subsystem of CLasA4_BM7 (cristalzucsd/Liberibacter), a genome-scale metabolic model of an organism or community that the file does not name: 88 reactions.

Boundary reactions, extracellular space, leaves the system: Citrate; CO2; Choline sulfate; 2-Dehydro-3-deoxy-D-gluconate; 2-Dehydro-D-gluconate; 3,4-Dihydroxybenzoate; 3,4-Dihydroxy-trans-cinnamate; 3-Oxoadipate; 4-Aminobutanoate; 4-Hydroxybenzoate; Trans 4 Hydroxycinnamate; Acetate; Cis-Aconitate; Benzoate; Catechol; Choline; Coniferol; L-Carnitine; Decanoate (n-C10:0); Dodecanoate (n-C12:0); Ethanesulfonate; Ferulate; D-Fructose; Fumarate; Gallic acid; D-Gluconate; D-Glyceraldehyde; Glycerol; Glycolate; Bicarbonate; Hexadecanoate (n-C16:0); Hexanoate (n-C6:0); Isocitrate; Isethionic acid; D-Lactate; L-Lactate; M-Xylene; L-Malate; Methanesulfonate; Nicotinate; Nickel; Nitrite; Octanoate (n-C8:0); P-methyltoluene; Phenylacetic acid; Pentanesulfonate; Putrescine; Quinate; D-Ribose; Spermidine; Succinate; Taurine; Toluene; Thiosulfate; Tetradecanoate (n-C14:0); Vanillin; Vanillate.
Boundary reactions, extracellular space, both ways: 2-Oxoglutarate; L-Alanine; L-Arginine; L-Aspartate; Co2+; L-Cysteine; Fe2+; D-Glucose; L-Glutamate; Glycine; Glycine betaine; Hydrogen; H2O; H+; L-Histidine; L-Isoleucine; L-Leucine; L-Lysine; L-Methionine; Sodium; Ammonium; O2; Ornithine; L-Phenylalanine; Phosphate; L-Proline; L-Serine; Sulfate; L-Threonine; L-Tyrosine; L-Valine.

Subsystem: Extracellular exchange